A KEGG organism pathway
Organism: Ehrlichia sp. JZT12 (Prokaryotes > Bacteria > Alphaproteobacteria > Ehrlichia)
The steps and any description are KEGG's general ones. This genome's genes are matched to them by orthology.

Reaction sequence 1
1) ADP => dADP. dADP + Thioredoxin disulfide + H2O <=> Thioredoxin + ADP (R02017, EC 1.17.4.1). Catalysed by ribonucleoside-diphosphate reductase alpha chain: K6025_04080; ribonucleoside-diphosphate reductase beta chain: K6025_02380.
2) dADP <=> dATP. ATP + dADP <=> ADP + dATP (R01137, EC 2.7.4.6). Catalysed by nucleoside-diphosphate kinase: ndk (K6025_00975).
3) New starting compound: GDP => dGDP. dGDP + Thioredoxin disulfide + H2O <=> GDP + Thioredoxin (R02019, EC 1.17.4.1). Catalysed by ribonucleoside-diphosphate reductase alpha chain: K6025_04080; ribonucleoside-diphosphate reductase beta chain: K6025_02380.
4) dGDP <=> dGTP. ATP + dGDP <=> ADP + dGTP (R01857, EC 2.7.4.6). Catalysed by nucleoside-diphosphate kinase: ndk.
5) New starting compound: CDP => dCDP. dCDP + Thioredoxin disulfide + H2O <=> Thioredoxin + CDP (R02024, EC 1.17.4.1). Catalysed by ribonucleoside-diphosphate reductase alpha chain: K6025_04080; ribonucleoside-diphosphate reductase beta chain: K6025_02380.
6) dCDP <=> dCTP. ATP + dCDP <=> ADP + dCTP (R02326, EC 2.7.4.6). Catalysed by nucleoside-diphosphate kinase: ndk.
7) New starting compound: UDP <=> dUDP. dUDP + Thioredoxin disulfide + H2O <=> Thioredoxin + UDP (R02018, EC 1.17.4.1). Catalysed by ribonucleoside-diphosphate reductase alpha chain: K6025_04080; ribonucleoside-diphosphate reductase beta chain: K6025_02380.
8) dUDP <=> dUTP. ATP + dUDP <=> ADP + dUTP (R02331, EC 2.7.4.6). Catalysed by nucleoside-diphosphate kinase: ndk.

Reaction sequence 2
1) UDP <=> dUDP. Reaction R02018 (K6025_04080, K6025_02380), as in step 7 of reaction sequence 1.
2) dUDP <=> dUTP. Reaction R02331 (ndk), as in step 8 of reaction sequence 1.
3) dUTP => dUMP. dUTP + H2O <=> dUMP + Diphosphate (R02100, EC 3.6.1.23). Catalysed by dUTP diphosphatase: dut (K6025_03860).
4) dUMP => dTMP. 5,10-Methylenetetrahydrofolate + dUMP + NADPH + H+ <=> Tetrahydrofolate + dTMP + NADP+ (R06613, EC 2.1.1.148). Catalysed by thymidylate synthase (FAD): thyX (K6025_04700).
5) dTMP => dTDP. ATP + dTMP <=> ADP + dTDP (R02094, EC 2.7.4.9). Catalysed by dTMP kinase: tmk (K6025_05385).
6) dTDP <=> dTTP. ATP + dTDP <=> ADP + dTTP (R02093, EC 2.7.4.6). Catalysed by nucleoside-diphosphate kinase: ndk.

Reaction sequence 3
1) IMP => Xanthosine 5'-phosphate. IMP + NAD+ + H2O <=> Xanthosine 5'-phosphate + NADH + H+ (R01130, EC 1.1.1.205). Catalysed by IMP dehydrogenase: guaB (K6025_05405).
2) Xanthosine 5'-phosphate => GMP. ATP + Xanthosine 5'-phosphate + Ammonia <=> AMP + Diphosphate + GMP (R01230, EC 6.3.5.2). Catalysed by GMP synthase (glutamine-hydrolysing): guaA (K6025_00235). Alternatively: ATP + Xanthosine 5'-phosphate + L-Glutamine + H2O <=> AMP + Diphosphate + GMP + L-Glutamate (R01231, EC 6.3.5.2). Catalysed by GMP synthase (glutamine-hydrolysing): guaA.
3) GMP <=> GDP. ATP + GMP <=> ADP + GDP (R00332, EC 2.7.4.8). Catalysed by guanylate kinase: gmk (K6025_04675).
4) GDP <=> GTP. ATP + GDP <=> ADP + GTP (R00330, EC 2.7.4.6). Catalysed by nucleoside-diphosphate kinase: ndk.

Reaction sequence 4
1) IMP => N6-(1,2-Dicarboxyethyl)-AMP. GTP + IMP + L-Aspartate <=> GDP + Orthophosphate + N6-(1,2-Dicarboxyethyl)-AMP (R01135, EC 6.3.4.4). Catalysed by adenylosuccinate synthase: K6025_04070.
2) N6-(1,2-Dicarboxyethyl)-AMP => AMP. N6-(1,2-Dicarboxyethyl)-AMP <=> Fumarate + AMP (R01083, EC 4.3.2.2). Catalysed by adenylosuccinate lyase: purB (K6025_02020).
3) AMP <=> ADP. ATP + AMP <=> 2 ADP (R00127, EC 2.7.4.3). Catalysed by adenylate kinase: K6025_04210.
4) ADP <=> ATP. ATP + NDP <=> ADP + Nucleoside triphosphate (R00331, EC 2.7.4.6). Catalysed by nucleoside-diphosphate kinase: ndk.

Reaction sequence 5 (genes listed for only part of it)
1) UMP <=> UDP. ATP + UMP <=> ADP + UDP (R00158, EC 2.7.4.22). Catalysed by uridylate kinase: pyrH (K6025_05115).
2) UDP <=> UTP. ATP + UDP <=> ADP + UTP (R00156, EC 2.7.4.6). Catalysed by nucleoside-diphosphate kinase: ndk.
3) UTP => CTP. Reaction R00571 or R00573. No gene is listed for this step.
4) CTP <=> CDP. ATP + CDP <=> ADP + CTP (R00570, EC 2.7.4.6). Catalysed by nucleoside-diphosphate kinase: ndk.

Further reactions
- IMP => Inosine. IMP + H2O <=> Inosine + Orthophosphate (R01126, EC 3.1.3.5). Catalysed by 5'/3'-nucleotidase: surE (K6025_02270).
- AMP => Adenosine. AMP + H2O <=> Adenosine + Orthophosphate (R00183, EC 3.1.3.5). Catalysed by 5'/3'-nucleotidase: surE.
- GMP => Guanosine. GMP + H2O <=> Guanosine + Orthophosphate (R01227, EC 3.1.3.5). Catalysed by 5'/3'-nucleotidase: surE.
- dGTP => Deoxyguanosine. dGTP + H2O <=> Deoxyguanosine + Triphosphate (R01856, EC 3.1.5.1). Catalysed by dGTPase: K6025_02935.
- dGMP => Deoxyguanosine. dGMP + H2O <=> Deoxyguanosine + Orthophosphate (R01968, EC 3.1.3.5). Catalysed by 5'/3'-nucleotidase: surE.
- dGMP <=> dGDP. ATP + dGMP <=> ADP + dGDP (R02090, EC 2.7.4.8). Catalysed by guanylate kinase: gmk.
- UMP => Uridine. UMP + H2O <=> Uridine + Orthophosphate (R00963, EC 3.1.3.5). Catalysed by 5'/3'-nucleotidase: surE.
- CMP => Cytidine. CMP + H2O <=> Cytidine + Orthophosphate (R00511, EC 3.1.3.5). Catalysed by 5'/3'-nucleotidase: surE.
- CMP <=> CDP. ATP + CMP <=> ADP + CDP (R00512, EC 2.7.4.25). Catalysed by CMP/dCMP kinase: cmk (K6025_04340).
- dUMP => dUDP. ATP + dUMP <=> ADP + dUDP (R02098, EC 2.7.4.9). Catalysed by dTMP kinase: tmk.
- dUMP => Deoxyuridine. dUMP + H2O <=> Deoxyuridine + Orthophosphate (R02102, EC 3.1.3.5). Catalysed by 5'/3'-nucleotidase: surE.
- dCMP => Deoxycytidine. dCMP + H2O <=> Deoxycytidine + Orthophosphate (R01664, EC 3.1.3.5). Catalysed by 5'/3'-nucleotidase: surE.
- dCMP <=> dCDP. ATP + dCMP <=> ADP + dCDP (R01665, EC 2.7.4.25). Catalysed by CMP/dCMP kinase: cmk.
- dCTP => dUTP. dCTP + H2O <=> dUTP + Ammonia (R02325, EC 3.5.4.13). Catalysed by dCTP deaminase: dcd (K6025_04800).
- dTMP => Thymidine. dTMP + H2O <=> Thymidine + Orthophosphate (R01569, EC 3.1.3.5). Catalysed by 5'/3'-nucleotidase: surE.
- dTTP => dTMP. dTTP + H2O <=> dTMP + Diphosphate (R11323, EC 3.6.1.-). Catalysed by nucleoside triphosphate pyrophosphatase: K6025_03815.
- Xanthosine 5'-phosphate => Xanthosine. Xanthosine 5'-phosphate + H2O <=> Xanthosine + Orthophosphate (R02719, EC 3.1.3.5). Catalysed by 5'/3'-nucleotidase: surE.
- UTP => UMP. UTP + H2O <=> UMP + Diphosphate (R00662, EC 3.6.1.-). Catalysed by nucleoside triphosphate pyrophosphatase: K6025_03815.
- CTP => CMP. CTP + H2O <=> CMP + Diphosphate (R00515, EC 3.6.1.-). Catalysed by nucleoside triphosphate pyrophosphatase: K6025_03815.
- dIDP <=> dITP. ATP + dIDP <=> ADP + dITP (R03530, EC 2.7.4.6). Catalysed by nucleoside-diphosphate kinase: ndk.
- 2'-Deoxyinosine 5'-phosphate => Deoxyinosine. 2'-Deoxyinosine 5'-phosphate + H2O <=> Deoxyinosine + Orthophosphate (R12958, EC 3.1.3.5). Catalysed by 5'/3'-nucleotidase: surE.
- IDP <=> ITP. ATP + IDP <=> ADP + ITP (R00722, EC 2.7.4.6). Catalysed by nucleoside-diphosphate kinase: ndk.
- dAMP <=> dADP. ATP + dAMP <=> ADP + dADP (R01547, EC 2.7.4.3). Catalysed by adenylate kinase: K6025_04210.
- dAMP => Deoxyadenosine. dAMP + H2O <=> Deoxyadenosine + Orthophosphate (R02088, EC 3.1.3.5). Catalysed by 5'/3'-nucleotidase: surE.

This pathway is Nucleotide metabolism - Ehrlichia sp. JZT12.
KEGG pathway ehj01232
Class: Pathway map

Modules complete in this genome
- Adenine ribonucleotide biosynthesis, IMP => ADP,ATP (M00049)
- Guanine ribonucleotide biosynthesis, IMP => GDP,GTP (M00050)
- Deoxyribonucleotide biosynthesis, ADP/GDP/CDP/UDP => dATP/dGTP/dCTP/dUTP (M00053)
- Pyrimidine deoxyribonucleotide biosynthesis, UDP => dTTP (M00938)
